A KEGG organism pathway
Organism: Rhodococcus erythropolis BG43 (Prokaryotes > Bacteria > Actinomycetota > Rhodococcus)
Genes are placed on KEGG's reference pathway by orthology. The organism may not use every step.
Only part of this genome's gene assignments is listed here.

Reactions
3,4-Dihydroxybenzoate => 3-Carboxy-cis,cis-muconate. 3,4-Dihydroxybenzoate + Oxygen <=> 3-Carboxy-cis,cis-muconate (R01631, EC 1.13.11.3). Catalysed by protocatechuate 3,4-dioxygenase, alpha subunit: XU06_25460; protocatechuate 3,4-dioxygenase, beta subunit: XU06_25455.

Name of this pathway: Polycyclic aromatic hydrocarbon degradation - Rhodococcus erythropolis BG43
KEGG pathway reb00624
Class: Metabolism > Xenobiotics biodegradation and metabolism
